AGORA2 Salmonella enterica subsp enterica serovar Agona str 61 O 08: Fructose and mannose metabolism
Organism: Salmonella enterica subsp enterica serovar Agona str 61 O 08
29 reactions and 57 genes.

- 2-(alpha-D-Mannosyl)-3-phosphoglycerate + Water <=> proton + 2(alpha-D-Mannosyl)-D-glycerate + hydrogenphosphate in the cytosol. alpha-D-mannosyl-3-phosphoglycerate phosphohydrolase, encoded by WP_000127031.1.
- beta-D-Fructose 2-phosphate + Water <=> D-Fructose + proton + hydrogenphosphate in the cytosol. D-Fructose 2-phosphate phosphatase, encoded by WP_000830109.1.
- ATP + D-Fructose => ADP + D-Fructose 6-phosphate + proton in the cytosol. Hexokinase (D-Fructose:ATP) (EC 2.7.1.1, 2.7.1.4), encoded by WP_001219283.1 or SA61_RS23960. KEGG R00867; MetaNetX MNXR100614.
- ADP + D-Fructose 6-phosphate <=> AMP + D-Fructose 1,6-bisphosphate + proton in the cytosol. ADP:D-fructose-6-phosphate 1-phosphotransferase, encoded by WP_000350272.1 or WP_000844730.1 or SA61_RS22870 or SA61_RS25010 or WP_001520529.1.
- D-Mannitol 1-phosphate + Nicotinamide adenine dinucleotide <=> D-Fructose 6-phosphate + proton + Nicotinamide adenine dinucleotide - reduced in the cytosol. mannitol-1-phosphate 5-dehydrogenase (EC 1.1.1.17), encoded by (SA61_RS23770 or WP_031602417.1) or (SA61_RS23770 or WP_031602417.1). MetaNetX MNXR83262.
- D-Mannose 6-phosphate <=> D-Fructose 6-phosphate in the cytosol. Mannose-6-Phosphate Isomerase (EC 5.3.1.8), encoded by SA61_RS22010 or SA61_RS23980 or SA61_RS21905. KEGG R01819; MetaNetX MNXR101382.
- Nicotinamide adenine dinucleotide + D-Sorbitol 6-phosphate <=> D-Fructose 6-phosphate + proton + Nicotinamide adenine dinucleotide - reduced in the cytosol. sorbitol-6-phosphate dehydrogenase (EC 1.1.1.140), encoded by SA61_RS07505 or SA61_RS07505. MetaNetX MNXR84172.
- ATP + D-Fructose => ADP + D-Fructose 1-phosphate + proton in the cytosol. Ketohexokinase (EC 2.7.1.3), encoded by SA61_RS22270. Rhea 18148; KEGG R00866; MetaNetX MNXR100936.
- D-Fructose 1-phosphate <=> Dihydroxyacetone phosphate + D-Glyceraldehyde in the cytosol. D-Fructose 1-Phosphate D-Glyceraldehyde-3-Phosphate-Lyase (EC 4.1.2.13), encoded by SA61_RS10685. Rhea 30854; KEGG R02568; MetaNetX MNXR99460.
- L-Fuculose 1-phosphate <=> Dihydroxyacetone phosphate + (S)-lactaldehyde in the cytosol. L-fuculose 1-phosphate aldolase (EC 4.1.2.17), encoded by SA61_RS10235 or SA61_RS14635. MetaNetX MNXR82812.
- L-Rhamnulose 1-phosphate <=> Dihydroxyacetone phosphate + (S)-lactaldehyde in the cytosol. Rhamnulose-1-phosphate aldolase (EC 4.1.2.19), encoded by SA61_RS23850 or WP_001179685.1. MetaNetX MNXR84117.
- ATP + D-Glyceraldehyde => ADP + Glyceraldehyde 3-phosphate + proton in the cytosol. Triokinase (EC 2.7.1.28), encoded by SA61_RS19450 or WP_000706331.1 or SA61_RS10165 or SA61_RS08950 or WP_000706487.1 or WP_000706369.1. KEGG R01059; MetaNetX MNXR104940.
- D-glucose <=> D-Fructose in the cytosol. xylose isomerase (EC 5.3.1.5), encoded by (SA61_RS23635 or WP_001149561.1) or (WP_000790027.1 or SA61_RS16900). MetaNetX MNXR93649.
- ATP + Erythritol <=> ADP + D-Erythritol 4-phosphate in the cytosol. ATP:erythritol 4-phosphotransferase, encoded by WP_000136808.1 or SA61_RS24055.
- beta-D-fructofuranose 2,6-bisphosphate(4-) + Water => D-Fructose 6-phosphate + hydrogenphosphate in the cytosol. Fructose-2, 6-Bisphosphate 2-Phosphatase (EC 3.1.3.46), encoded by SA61_RS24150 or SA61_RS22385 or SA61_RS19600. KEGG R02731; MetaNetX MNXR99466.
- L-fucose <=> L-fuculose in the cytosol. L-fucose isomerase (EC 5.3.1.25), encoded by SA61_RS10245 or WP_000724126.1. MetaNetX MNXR2192.
- ATP + L-fuculose => ADP + L-Fuculose 1-phosphate + proton in the cytosol. L-fuculokinase (EC 2.7.1.51), encoded by WP_000806795.1 or SA61_RS10250. MetaNetX MNXR2193.
- ATP + L-fucose => ADP + L-Fucose 1-phosphate + proton in the cytosol. Fucokinase (EC 2.7.1.52), encoded by SA61_RS26180 or WP_000091249.1. MetaNetX MNXR99595.
- GDP + proton + D-Mannose 1-phosphate => GDP-alpha-D-mannose(2-) + hydrogenphosphate in the cytosol. Mannose-1-Phosphate Guanylyltransferase (GDP) (EC 2.7.7.22), encoded by (SA61_RS22010 or SA61_RS21905) or (SA61_RS22010 or SA61_RS21905). Rhea 12908; KEGG R00883; MetaNetX MNXR101376.
- GDP-alpha-D-mannose(2-) => GDP-4-dehydro-6-deoxy-alpha-D-mannose(2-) + Water in the cytosol. GDP-D-Mannose Dehydratase (EC 4.2.1.47), encoded by WP_000048160.1 or SA61_RS22025. Rhea 23823; KEGG R00888; MetaNetX MNXR100377.
- GDP-4-dehydro-6-deoxy-alpha-D-mannose(2-) + proton + Nicotinamide adenine dinucleotide phosphate - reduced => GDP-L-fucose(2-) + Nicotinamide adenine dinucleotide phosphate in the cytosol. GDP-L-Fucose Synthase (EC 1.1.1.271), encoded by SA61_RS22020. Rhea 18888; KEGG R05692; MetaNetX MNXR100108.
- Water + mannotriose (beta-1,4) <=> D-Galactose + Melibiose in the cytosol. Alpha-galactosidase (EC 3.2.1.22), encoded by SA61_RS13615. MetaNetX MNXR79744.
- D-Mannitol + Nicotinamide adenine dinucleotide <=> proton + D-Mannose + Nicotinamide adenine dinucleotide - reduced in the cytosol. mannitol:NAD+ 1-oxidoreductase, encoded by WP_000965537.1.
- ATP + D-Mannose => ADP + proton + D-Mannose 6-phosphate in the cytosol. Hexokinase (D-Mannose:ATP) (EC 2.7.1.1, 2.7.1.7), no gene assigned. Rhea 11031; KEGG R01326; MetaNetX MNXR95795.
- D-Mannose 1-phosphate <=> D-Mannose 6-phosphate in the cytosol. Phosphomannomutase (EC 5.4.2.8), encoded by WP_001103634.1 or SA61_RS22005 or SA61_RS21900. Rhea 11143; KEGG R01818; MetaNetX MNXR101729.
- L-Rhamnose <=> L-Rhamnulose in the cytosol. L-rhamnose isomerase (EC 5.3.1.14), encoded by (SA61_RS23855 or WP_000211462.1) or (SA61_RS23855 or WP_000211462.1). MetaNetX MNXR4630.
- ATP + L-Rhamnulose => ADP + proton + L-Rhamnulose 1-phosphate in the cytosol. rhamnulokinase (EC 2.7.1.5), encoded by SA61_RS23860 or WP_000143953.1. MetaNetX MNXR4631.
- Nicotinamide adenine dinucleotide + D-glucitol => D-Fructose + proton + Nicotinamide adenine dinucleotide - reduced in the cytosol. D-Sorbitol Dehydrogenase (D-Fructose Producing) (EC 1.1.1.14, 1.1.1.15), no gene assigned. KEGG R00875; MetaNetX MNXR104283.
- Water + Nicotinamide adenine dinucleotide + Salicylaldehyde <=> 2 proton + Nicotinamide adenine dinucleotide - reduced + Salicylic acid, o-Hydroxybenzoic acid in the cytosol. salicylaldehyde:NAD+ oxidoreductase, encoded by WP_000799940.1 or WP_001289141.1 or SA61_RS14895.